# Cardiolipin Biosynthesis CL(18:4(6Z,9Z,12Z,15Z)/18:1(9Z)/22:5(7Z,10Z,13Z,16Z,19Z)/14:0) (SMP0297891)

Organism: Mus musculus
Category: Metabolite Pathway / Metabolic

## Summary
Cardiolipin (CL) is an important component of the inner mitochondrial membrane where it constitutes about 20% of the total lipid composition. It is essential for the optimal function of numerous enzymes that are involved in mitochondrial energy metabolism (Wikipedia). Cardiolipin biosynthesis occurs mainly in the mitochondria, but there also exists an alternative synthesis route for CDP-diacylglycerol that takes place in the endoplasmic reticulum. This second route may supplement this pathway. All membrane-localized enzymes are coloured dark green in the image. First, dihydroxyacetone phosphate (or glycerone phosphate) from glycolysis is used by the cytosolic enzyme glycerol-3-phosphate dehydrogenase [NAD(+)] to synthesize sn-glycerol 3-phosphate. Second, the mitochondrial outer membrane enzyme glycerol-3-phosphate acyltransferase esterifies an acyl-group to the sn-1 position of sn-glycerol 3-phosphate to form 1-acyl-sn-glycerol 3-phosphate (lysophosphatidic acid or LPA). Third, the enzyme 1-acyl-sn-glycerol-3-phosphate acyltransferase converts LPA into phosphatidic acid (PA or 1,2-diacyl-sn-glycerol 3-phosphate) by esterifying an acyl-group to the sn-2 position of the glycerol backbone. PA is then transferred to the inner mitochondrial membrane to continue cardiolipin synthesis. Fourth, magnesium-dependent phosphatidate cytidylyltransferase catalyzes the conversion of PA into CDP-diacylglycerol. Fifth, CDP-diacylglycerol--glycerol-3-phosphate 3-phosphatidyltransferase synthesizes phosphatidylglycerophosphate (PGP). Sixth, phosphatidylglycerophosphatase and protein-tyrosine phosphatase dephosphorylates PGP to form phosphatidylglycerol (PG). Last, cardiolipin synthase catalyzes the synthesis of cardiolipin by transferring a phosphatidyl group from a second CDP-diacylglycerol to PG. It requires a divalent metal cation cofactor.

## References
PMID 3027100, PMID 3755721, PMID 3015943, PMID 1721057, PMID 16682971, PMID 16141072